One subsystem of Wolbachia_sp._endosymbiont_of_Drosophila_melanogaster_SEED_model (yw595/SEED), a genome-scale metabolic model of Wolbachia sp.: 4 reactions and 2 genes.
The model file names no subsystems; reactions are grouped by the subsystem or pathway that their identifiers have in BiGG, VMH, KEGG or MetaCyc, so a group may be only a fragment of its pathway.

1. dTDP-6-deoxy-L-mannose:NADP+ 4-oxidoreductase, EC 1.1.1.133
   NADP + dTDP-rhamnose <-> NADPH + H+ + dTDP-4-oxo-L-rhamnose  (cytosol)
   Genes: INITIALGAPFILLING

2. dTDP-4-dehydro-6-deoxy-D-glucose 3,5-epimerase, EC 5.1.3.13
   dTDP-4-oxo-6-deoxy-D-glucose <-> dTDP-4-oxo-L-rhamnose  (cytosol)
   Genes: INITIALGAPFILLING

3. dTTP:alpha-D-glucose-1-phosphate thymidylyltransferase, EC 2.7.7.33
   Glucose-1-phosphate + TTP <-> PPi + dTDPglucose  (cytosol)
   Genes: GAPFILLING

4. dTDPglucose 4,6-hydro-lyase, EC 4.2.1.46
   dTDPglucose -> H2O + dTDP-4-oxo-6-deoxy-D-glucose  (cytosol)
   Genes: INITIALGAPFILLING

Subsystem: Streptomycin biosynthesis